A KEGG organism pathway
Organism: Campylobacter subantarcticus LMG 24377 (Prokaryotes > Bacteria > Campylobacterota > Campylobacter)
Genes are placed on KEGG's reference pathway by orthology. The organism may not use every step.

Reaction sequence 1
(1) Pantothenate => D-4'-Phosphopantothenate. ATP + Pantothenate <=> ADP + D-4'-Phosphopantothenate (R03018, EC 2.7.1.33). Catalysed by type III pantothenate kinase: coaX (CSUB8523_0502).
(2) D-4'-Phosphopantothenate => (R)-4'-Phosphopantothenoyl-L-cysteine. CTP + D-4'-Phosphopantothenate + L-Cysteine <=> CMP + Diphosphate + (R)-4'-Phosphopantothenoyl-L-cysteine (R04231, EC 6.3.2.5). Catalysed by phosphopantothenoylcysteine decarboxylase / phosphopantothenate---cysteine ligase: dfp (CSUB8523_1252).
(3) (R)-4'-Phosphopantothenoyl-L-cysteine => Pantetheine 4'-phosphate. (R)-4'-Phosphopantothenoyl-L-cysteine <=> Pantetheine 4'-phosphate + CO2 (R03269, EC 4.1.1.36). Catalysed by phosphopantothenoylcysteine decarboxylase / phosphopantothenate---cysteine ligase: dfp.
(4) Pantetheine 4'-phosphate <=> Dephospho-CoA. ATP + Pantetheine 4'-phosphate <=> Diphosphate + Dephospho-CoA (R03035, EC 2.7.7.3). Catalysed by pantetheine-phosphate adenylyltransferase: coaD (CSUB8523_0879).
(5) Dephospho-CoA => CoA. ATP + Dephospho-CoA <=> ADP + CoA (R00130, EC 2.7.1.24). Catalysed by dephospho-CoA kinase: coaE (CSUB8523_0057).

Reaction sequence 2 (genes listed for only part of it)
(1) L-Valine <=> 3-Methyl-2-oxobutanoic acid. L-Valine + 2-Oxoglutarate <=> 3-Methyl-2-oxobutanoic acid + L-Glutamate (R01214, EC 2.6.1.42). Catalysed by branched-chain amino acid aminotransferase: ilvE (CSUB8523_1691).
(2) 3-Methyl-2-oxobutanoic acid => 2-Dehydropantoate. 5,10-Methylenetetrahydrofolate + 3-Methyl-2-oxobutanoic acid + H2O <=> Tetrahydrofolate + 2-Dehydropantoate (R01226, EC 2.1.2.11). Catalysed by 3-methyl-2-oxobutanoate hydroxymethyltransferase: panB (CSUB8523_1670).
(3) 2-Dehydropantoate <=> (R)-Pantoate. Reaction R02472. No gene is listed for this step.
(4) New starting compound: L-Aspartate => beta-Alanine. L-Aspartate <=> beta-Alanine + CO2 (R00489, EC 4.1.1.11). Catalysed by aspartate 1-decarboxylase: panD (CSUB8523_1668).
(5) (R)-Pantoate + beta-Alanine => Pantothenate. ATP + (R)-Pantoate + beta-Alanine <=> AMP + Diphosphate + Pantothenate (R02473, EC 6.3.2.1). Catalysed by pantoate--beta-alanine ligase: panC (CSUB8523_1669).

Further reactions
* CoA + Apo-[acyl-carrier protein] => Acyl-carrier protein + Adenosine 3',5'-bisphosphate. CoA + Apo-[acyl-carrier protein] <=> Adenosine 3',5'-bisphosphate + Acyl-carrier protein (R01625, EC 2.7.8.7). Catalysed by holo-[acyl-carrier protein] synthase: acpS (CSUB8523_0283).
* Pyruvate => (S)-2-Acetolactate. (S)-2-Acetolactate + CO2 <=> 2 Pyruvate (R00226, EC 2.2.1.6). Catalysed by acetolactate synthase I/II/III large subunit: ilvI (CSUB8523_0957); acetolactate synthase I/III small subunit: ilvH (CSUB8523_0956).
* (S)-2-Acetolactate => (R)-2,3-Dihydroxy-3-methylbutanoate. (R)-2,3-Dihydroxy-3-methylbutanoate + NADP+ <=> (S)-2-Acetolactate + NADPH + H+ (R04439, EC 1.1.1.86). Catalysed by ketol-acid reductoisomerase: ilvC (CSUB8523_1220).
* (R)-2,3-Dihydroxy-3-methylbutanoate => 3-Methyl-2-oxobutanoic acid. (R)-2,3-Dihydroxy-3-methylbutanoate <=> 3-Methyl-2-oxobutanoic acid + H2O (R04441, EC 4.2.1.9). Catalysed by dihydroxy-acid dehydratase: ilvD (CSUB8523_1853).
* Pantetheine => Pantetheine 4'-phosphate. ATP + Pantetheine <=> ADP + Pantetheine 4'-phosphate (R02971, EC 2.7.1.33). Catalysed by type III pantothenate kinase: coaX.
* N-((R)-Pantothenoyl)-L-cysteine => (R)-4'-Phosphopantothenoyl-L-cysteine. ATP + N-((R)-Pantothenoyl)-L-cysteine <=> ADP + (R)-4'-Phosphopantothenoyl-L-cysteine (R04391, EC 2.7.1.33). Catalysed by type III pantothenate kinase: coaX.

Name of this pathway: Pantothenate and CoA biosynthesis - Campylobacter subantarcticus LMG 24377
KEGG pathway csf00770
Class: Metabolism > Metabolism of cofactors and vitamins

Modules complete in this genome
* Valine/isoleucine biosynthesis, pyruvate => valine / 2-oxobutanoate => isoleucine (M00019)
* Coenzyme A biosynthesis, pantothenate => CoA (M00120)
